Carotenoid biosynthesis in an organism or community that the file does not name
Subsystem of KG4_re.fbamodel (YunliEricHsieh/IMIC), a genome-scale metabolic model of an organism or community that the file does not name. It holds 3 reactions and 2 genes.
The model file names no subsystems; reactions are grouped by the subsystem or pathway that their identifiers have in BiGG, VMH, KEGG or MetaCyc, so a group may be only a fragment of its pathway.

- 2 Geranylgeranyl diphosphate => PPi + H+ + Prephytoene diphosphate in the cytosol. Geranylgeranyl-diphosphate:geranylgeranyl-diphosphate geranylgeranyltransferase (EC 2.5.1.99, 2.5.1.32), encoded by gene-HLX46_RS06695 and gene-HLX46_RS05195.
- Prephytoene diphosphate => PPi + H+ + 15-cis-Phytoene in the cytosol. prephytoene diphosphate:geranylgeranyl-diphosphate geranylgeranyltransferase (EC 2.5.1.32), encoded by gene-HLX46_RS06695 and gene-HLX46_RS05195.
- Prephytoene diphosphate => PPi + H+ + Phytoene in the cytosol. prephytoene diphosphate:geranylgeranyl-diphosphate geranylgeranyltransferase (EC 2.5.1.32), encoded by gene-HLX46_RS06695 and gene-HLX46_RS05195.